Alcanivorax-pacificus (paromita98/RECONSTRUCTION-OF-GENOME-SCALE-METABOLIC-MODEL): NADH to fumarate electron transfer
Organism: Isoalcanivorax pacificus
6 reactions and 2 genes.

1. fumarate reductase (rxn08527_c0), EC 1.3.5.1
   Fumarate + Menaquinol 8 -> Succinate + Menaquinone 8  (cytosol)
   Genes: NZ_CP004387_1_1780771_1782543 or NZ_CP004387_1_1782562_1783269

2. fumarate reductase complex (i.e. FRD, involved in anaerobic respiration, repressed in aerobic respiration) (rxn09272_c0), EC 1.3.5.1
   Succinate + Ubiquinone-8 -> Fumarate + Ubiquinol-8  (cytosol)
   Genes: NZ_CP004387_1_1780771_1782543 or NZ_CP004387_1_1782562_1783269

3. fumarate reductase (rxn08528_c0), EC 1.3.5.1
   Fumarate + 2-Demethylmenaquinol 8 -> Succinate + 2-Demethylmenaquinone 8  (cytosol)
   Genes: NZ_CP004387_1_1780771_1782543 or NZ_CP004387_1_1782562_1783269

4. Succinic dehydrogenase (rxn09417_c0), EC 1.3.5.1
   Succinate + Ubiquinone-6 -> Fumarate + Ubiquinol-6  (cytosol)
   Genes: NZ_CP004387_1_1780771_1782543 or NZ_CP004387_1_1782562_1783269

5. succinate dehydrogenase (menaquinol 7:0 proton) (rxn13706_c0), EC 1.3.5.1
   Fumarate [cytosol] + mql7 [extracellular space] <-> Succinate [cytosol] + Menaquinone 7 [extracellular space]
   Genes: NZ_CP004387_1_1780771_1782543 or NZ_CP004387_1_1782562_1783269

6. succinate dehydrogenase (methylmenaquinol 7: 0proton) (rxn13707_c0), EC 1.3.5.1
   Fumarate [cytosol] + methymenaquinol 7 [extracellular space] -> Succinate [cytosol] + methylmenaquinone 7 [extracellular space]
   Genes: NZ_CP004387_1_1780771_1782543 or NZ_CP004387_1_1782562_1783269